One subsystem of Brevundimonas-naejangsanensis (paromita98/RECONSTRUCTION-OF-GENOME-SCALE-METABOLIC-MODEL), a genome-scale metabolic model of Brevundimonas naejangsanensis: 24 reactions and 3 genes.

- CoA + 3-Oxoadipyl-CoA -> Acetyl-CoA + Succinyl-CoA in the cytosol. Succinyl-CoA:acetyl-CoA C-acyltransferase (EC 2.3.1.9, 2.3.1.16), encoded by NZ_CP032707_1_1318063_1319265 or NZ_CP032707_1_649730_648540. KEGG R00829; MetaNetX MNXR94967.
- Acetyl-CoA + Propionyl-CoA <-> CoA + 2-Methylacetoacetyl-CoA in the cytosol. acetyl-CoA:propanoyl-CoA 2-C-acetyltransferase (EC 2.3.1.9, 2.3.1.16), encoded by NZ_CP032707_1_1318063_1319265 or NZ_CP032707_1_649730_648540. KEGG R00927; MetaNetX MNXR95195.
- Acetyl-CoA + Butyryl-CoA <-> CoA + 3-Oxohexanoyl-CoA in the cytosol. butanoyl-CoA:acetyl-CoA C-butanoyltransferase (EC 2.3.1.9, 2.3.1.16), encoded by NZ_CP032707_1_1318063_1319265 or NZ_CP032707_1_649730_648540. KEGG R01177; MetaNetX MNXR95196.
- Acetyl-CoA + Octanoyl-CoA <-> CoA + 3-Oxodecanoyl-CoA in the cytosol. Octanoyl-CoA:acetyl-CoA C-acyltransferase (EC 2.3.1.9, 2.3.1.16), encoded by NZ_CP032707_1_1318063_1319265 or NZ_CP032707_1_649730_648540. KEGG R03778; MetaNetX MNXR95198.
- Acetyl-CoA + Myristoyl-CoA <-> CoA + 3-Oxopalmitoyl-CoA in the cytosol. myristoyl-CoA:acetylCoA C-myristoyltransferase (EC 2.3.1.9, 2.3.1.16), encoded by NZ_CP032707_1_1318063_1319265 or NZ_CP032707_1_649730_648540. KEGG R03991; MetaNetX MNXR95203.
- Acetyl-CoA + Decanoyl-CoA <-> CoA + 3-Oxododecanoyl-CoA in the cytosol. Decanoyl-CoA:acetyl-CoA C-acyltransferase (EC 2.3.1.9, 2.3.1.16), encoded by NZ_CP032707_1_1318063_1319265 or NZ_CP032707_1_649730_648540. KEGG R04742; MetaNetX MNXR95200.
- Acetyl-CoA + Hexanoyl-CoA <-> CoA + 3-Oxooctanoyl-CoA in the cytosol. Hexanoyl-CoA:acetyl-CoA C-acyltransferase (EC 2.3.1.9, 2.3.1.16), encoded by NZ_CP032707_1_1318063_1319265 or NZ_CP032707_1_649730_648540. KEGG R04747; MetaNetX MNXR109092.
- CoA + Benzoyl acetyl-CoA <-> H+ + Acetyl-CoA + Benzoyl-CoA in the cytosol. rxn03796 (EC 2.3.1.9, 2.3.1.16), encoded by NZ_CP032707_1_1318063_1319265 or NZ_CP032707_1_649730_648540. KEGG R05506; MetaNetX MNXR109642.
- Acetyl-CoA + Acyl-CoA <-> CoA + 3-Oxoacyl-CoA in the cytosol. Acyl-CoA:acetyl-CoA C-acyltransferase (EC 2.3.1.9, 2.3.1.16), encoded by NZ_CP032707_1_1318063_1319265 or NZ_CP032707_1_649730_648540. KEGG R00391; MetaNetX MNXR100928.
- Acetyl-CoA + Lauroyl-CoA <-> CoA + 3-Oxotetradecanoyl-CoA in the cytosol. Lauroyl-CoA:acetyl-CoA C-acyltransferase (EC 2.3.1.9, 2.3.1.16), encoded by NZ_CP032707_1_1318063_1319265 or NZ_CP032707_1_649730_648540. KEGG R03858; MetaNetX MNXR95201.
- Acetyl-CoA + OPC6-CoA <-> CoA + 3-Oxo-OPC8-CoA in the cytosol. rxn07681 (EC 2.3.1.9, 2.3.1.16), encoded by NZ_CP032707_1_1318063_1319265 or NZ_CP032707_1_649730_648540. KEGG R07891; MetaNetX MNXR111474.
- Acetyl-CoA + OPC4-CoA <-> CoA + 3-Oxo-OPC6-CoA in the cytosol. rxn07685 (EC 2.3.1.9, 2.3.1.16), encoded by NZ_CP032707_1_1318063_1319265 or NZ_CP032707_1_649730_648540. KEGG R07895; MetaNetX MNXR111478.
- Acetyl-CoA + (+)-7-Isojasmonic acid CoA <-> CoA + 3-Oxo-OPC4-CoA in the cytosol. rxn07689 (EC 2.3.1.9, 2.3.1.16), encoded by NZ_CP032707_1_1318063_1319265 or NZ_CP032707_1_649730_648540. KEGG R07899; MetaNetX MNXR111482.
- Acetyl-CoA + (4Z,7Z,10Z,13Z,16Z,19Z)-Docosahexaenoyl-CoA <-> CoA + (6Z,9Z,12Z,15Z,18Z,21Z)-3-Oxotetracosahexa-6,9,12,15,18,21-enoyl-CoA in the cytosol. rxn07727 (EC 2.3.1.9, 2.3.1.16), encoded by NZ_CP032707_1_1318063_1319265 or NZ_CP032707_1_649730_648540. KEGG R07937; MetaNetX MNXR111520.
- Acetyl-CoA + (4Z,7Z,10Z,13Z,16Z)-Docosapentaenoyl-CoA <-> CoA + (6Z,9Z,12Z,15Z,18Z)-3-Oxotetracosapenta-6,9,12,15,18-enoyl-CoA in the cytosol. rxn07743 (EC 2.3.1.9, 2.3.1.16), encoded by NZ_CP032707_1_1318063_1319265 or NZ_CP032707_1_649730_648540. KEGG R07953; MetaNetX MNXR111536.
- CoA + 7-Methyl-3-oxo-6-octenoyl-CoA <-> Acetyl-CoA + 5-Methylhex-4-enoyl-CoA in the cytosol. 7-methyl-3-oxo-6-octenoyl-CoA:acetyl-CoA C-acyltransferase (EC 2.3.1.9, 2.3.1.16), encoded by NZ_CP032707_1_1318063_1319265 or NZ_CP032707_1_649730_648540. KEGG R08091; MetaNetX MNXR111670.
- CoA + 5-Methyl-3-oxo-4-hexenoyl-CoA <-> H+ + Acetyl-CoA + Dimethylacryloyl-CoA in the cytosol. 3-methylcrotonyl-CoA:acetyl-CoA C-acyltransferase (EC 2.3.1.9, 2.3.1.16), encoded by NZ_CP032707_1_1318063_1319265 or NZ_CP032707_1_649730_648540. KEGG R08095; MetaNetX MNXR111674.
- CoA + 3alpha,7alpha-Dihydroxy-5beta-24-oxocholestanoyl-CoA -> Propionyl-CoA + Chenodeoxyglycocholoyl-CoA in the cytosol. acetyl-CoA C-acyltransferase, putative / 3-ketoacyl-CoA thiolase, putative (EC 2.3.1.9, 2.3.1.16), encoded by NZ_CP032707_1_1318063_1319265 or NZ_CP032707_1_649730_648540.
- CoA + 3-Oxostearoyl-CoA -> H+ + Acetyl-CoA + Palmitoyl-CoA in the cytosol. 3-ketoacyl-CoA thiolase (EC 2.3.1.9, 2.3.1.16), encoded by NZ_CP032707_1_1318063_1319265 or NZ_CP032707_1_649730_648540.
- O2 + Palmitoyl-CoA -> H2O2 + (2E)-Hexadecenoyl-CoA in the cytosol. acyl-CoA oxidase (hexadecanoyl-CoA), peroxisomal (EC 1.3.3.6), encoded by NZ_CP032707_1_987078_985828.
- H+ + O2 + strcoa -> H2O2 + (2E)-Octadecenoyl-CoA in the cytosol. acyl-CoA oxidase (octadecanoyl-CoA), peroxisomal (EC 1.3.3.6), encoded by NZ_CP032707_1_987078_985828.
- O2 + Myristoyl-CoA -> H2O2 + (2E)-Tetradecenoyl-CoA in the cytosol. acyl-CoA oxidase (EC 1.3.3.6), encoded by NZ_CP032707_1_987078_985828.
- O2 + Lauroyl-CoA -> H2O2 + (2E)-Dodecenoyl-CoA in the cytosol. acyl-CoA oxidase (dodecanoyl-CoA), peroxisomal (EC 1.3.3.6), encoded by NZ_CP032707_1_987078_985828.
- O2 + Decanoyl-CoA -> H2O2 + (2E)-Decenoyl-CoA in the cytosol. acyl-CoA oxidase (decanoyl-CoA), peroxisomal (EC 1.3.3.6), encoded by NZ_CP032707_1_987078_985828.

Subsystem: fatty acid beta-oxidation (peroxisome, yeast)